Biotin metabolism in Bacillus cereus BAG2O 2
Subsystem of AGORA2 Bacillus cereus BAG2O 2, a genome-scale metabolic model of Bacillus cereus BAG2O 2, version 2.01. It holds 20 reactions and 15 genes.

1. 8-amino-7-oxononanoate synthase, EC 2.3.1.47
   L-alanine + H+ + Pimeloyl-CoA <-> 8-Amino-7-oxononanoate + CO2 + CoA  (cytosol)
   MetaNetX MNXR733

2. adenosylmethionine-8-amino-7-oxononanoate transaminase, EC 2.6.1.62
   8-Amino-7-oxononanoate + S-Adenosyl-L-methionine <-> S-Adenosyl-4-methylthio-2-oxobutanoate + 7,8-Diaminononanoate  (cytosol)
   Genes: 1053177.3.1443.peg or 1053177.3.3101.peg or 1053177.3.3987.peg
   MetaNetX MNXR700

3. dethiobiotin synthase, EC 6.3.3.3
   ATP + CO2 + 7,8-Diaminononanoate -> ADP + Dethiobiotin + 3 H+ + phosphate  (cytosol)
   Genes: 1053177.3.3986.peg
   MetaNetX MNXR1455

4. Biotin synthase, EC 2.8.1.6
   S-Adenosyl-L-methionine + Dethiobiotin + Sulfur -> Biotin + 5-Deoxyadenosine + H+ + L-methionine  (cytosol)
   Genes: 1053177.3.3982.peg
   MetaNetX MNXR81823

5. Biotin-amide amidohydrolase
   Biotin amide + H2O <-> Biotin + Ammonium  (cytosol)
   Genes: ICQ_RS10500 or WP_000811521.1 or ICQ_RS01790 or WP_001067632.1

6. Biotin-[Acetyl Coenzyme A-Carboxylase] Ligase, EC 6.2.1.11, 6.3.4.10, 6.3.4.11, 6.3.4.15, 6.3.4.9
   ATP + Biotin + H+ -> Biotinyl-5-AMP + Diphosphate  (cytosol)
   Genes: WP_000486760.1
   Rhea 31118; KEGG R01074; MetaNetX MNXR96208

7. biotin-[acetyl-CoA-carboxylase] ligase, irreversible, EC 6.2.1.11, 6.3.4.9, 6.3.4.10, 6.3.4.11, 6.3.4.15
   Biotinyl-5-AMP + Diphosphate -> ATP + Biotin + H+  (cytosol)
   Genes: WP_000486760.1
   MetaNetX MNXR934

8. Holocarboxylase Synthestase (Biotin Protein Ligase)
   Apocarboxylase (Lys residue) + Biotinyl-5-AMP -> AMP + Holocarboxylase (biotin covalent bound to Lys residue of apoC) + H+  (cytosol)
   Genes: WP_000486760.1
   MetaNetX MNXR96332

9. biotin-carboxyl-carrier-protein:carbon-dioxide ligase (ADP-forming)
   Holocarboxylase (biotin covalent bound to Lys residue of apoC) + ATP + Bicarbonate -> ADP + Carboxybiotin-carboxyl-carrier protein + H+ + phosphate  (cytosol)
   Genes: (unknown gene and ICQ_RS19785 and ICQ_RS19790 and ICQ_RS06870) or WP_000196764.1

10. Biotinidase (Biotin), EC 3.5.1.12
   Biocytin + H2O -> Biotin + L-lysine  (cytosol)
   Genes: ICQ_RS01790 or WP_001067632.1 or WP_000811521.1 or ICQ_RS10500
   MetaNetX MNXR96331

11. Malonyl-CoA methyltransferase BioC, EC 2.1.1.197
   S-Adenosyl-L-methionine + Malonyl-CoA -> S-Adenosyl-L-homocysteine + Malonyl-CoA methyl ester  (cytosol)

12. Malonyl-CoA condensation catalyzed by FabH
   H+ + Malonyl-[acyl-carrier protein] + Malonyl-CoA methyl ester -> 3-ketoglutaryl-ACP methyl ester + CO2 + CoA  (cytosol)

13. 3-ketoacyl-ACP-reductase (FabG)
   3-ketoglutaryl-ACP methyl ester + H+ + NADPH -> 3-hydroxyglutaryl-ACP methyl ester + NADP+  (cytosol)

14. 3-hydroxyacyl-ACP-dehydratase (FabZ)
   3-hydroxyglutaryl-ACP methyl ester -> Enoylglutaryl-ACP methyl ester + H2O  (cytosol)

15. Enoyl-ACP-reductase (FabI)
   Enoylglutaryl-ACP methyl ester + H+ + NADPH -> Glutaryl-ACP methyl ester + NADP+  (cytosol)

16. Glutaryl-ACP condensation catalyzed by FabB or FabF
   Glutaryl-ACP methyl ester + H+ + Malonyl-[acyl-carrier protein] -> 3-ketopimeloyl-ACP methyl ester + acyl carrier protein + CO2  (cytosol)

17. 3-ketoacyl-ACP-reductase (FabG)
   3-ketopimeloyl-ACP methyl ester + H+ + NADPH -> 3-hydroxypimeloyl-ACP methyl ester + NADP+  (cytosol)

18. 3-hydroxyacyl-ACP-dehydratase (FabZ)
   3-hydroxypimeloyl-ACP methyl ester -> Enoylpimeloyl-ACP methyl ester + H2O  (cytosol)

19. Enoyl-ACP-reductase (FabI)
   Enoylpimeloyl-ACP methyl ester + H+ + NADPH -> NADP+ + Pimeloyl-ACP methyl ester  (cytosol)

20. Cleavage of ester from pimeloyl-ACP methyl ester (BioH), EC 3.1.1.85
   H2O + Pimeloyl-ACP methyl ester -> H+ + methanol + Pimeloyl-ACP  (cytosol)
   Genes: 1053177.3.3984_4.peg